output_orthofinder_from_LF82 (PaulineGHG/aucomana): D-galactose degradation I (Leloir pathway)
Organism: an organism or community that the file does not name
4 reactions and 4 genes.

- β-D-galactopyranose <-> α-D-galactopyranose in the cytosol. aldose 1-epimerase, encoded by SF0548.
- α-D-galactopyranose + ATP <-> H+ + α-D-galactose 1-phosphate + ADP in the cytosol. Galactokinase, encoded by SF0547.
- α-D-glucopyranose 1-phosphate <-> D-glucopyranose 6-phosphate in the cytosol. Phosphoglucomutase, encoded by SF0605.
- UDP-α-D-glucose <-> UDP-α-D-galactose in the cytosol. UDP-glucose 4-epimerase, encoded by SF0545.